# Cardiolipin Biosynthesis CL(a-15:0/a-15:0/a-17:0/18:0) (SMP0413927)

Organism: Mus musculus
Category: Metabolite Pathway / Metabolic

## Description
Cardiolipin (CL) is an important component of the inner mitochondrial membrane where it constitutes about 20% of the total lipid composition. It is essential for the optimal function of numerous enzymes that are involved in mitochondrial energy metabolism (Wikipedia). Cardiolipin biosynthesis occurs mainly in the mitochondria, but there also exists an alternative synthesis route for CDP-diacylglycerol that takes place in the endoplasmic reticulum. This second route may supplement this pathway. All membrane-localized enzymes are coloured dark green in the image. First, dihydroxyacetone phosphate (or glycerone phosphate) from glycolysis is used by the cytosolic enzyme glycerol-3-phosphate dehydrogenase [NAD(+)] to synthesize sn-glycerol 3-phosphate. Second, the mitochondrial outer membrane enzyme glycerol-3-phosphate acyltransferase esterifies an acyl-group to the sn-1 position of sn-glycerol 3-phosphate to form 1-acyl-sn-glycerol 3-phosphate (lysophosphatidic acid or LPA). Third, the enzyme 1-acyl-sn-glycerol-3-phosphate acyltransferase converts LPA into phosphatidic acid (PA or 1,2-diacyl-sn-glycerol 3-phosphate) by esterifying an acyl-group to the sn-2 position of the glycerol backbone. PA is then transferred to the inner mitochondrial membrane to continue cardiolipin synthesis. Fourth, magnesium-dependent phosphatidate cytidylyltransferase catalyzes the conversion of PA into CDP-diacylglycerol. Fifth, CDP-diacylglycerol--glycerol-3-phosphate 3-phosphatidyltransferase synthesizes phosphatidylglycerophosphate (PGP). Sixth, phosphatidylglycerophosphatase and protein-tyrosine phosphatase dephosphorylates PGP to form phosphatidylglycerol (PG). Last, cardiolipin synthase catalyzes the synthesis of cardiolipin by transferring a phosphatidyl group from a second CDP-diacylglycerol to PG. It requires a divalent metal cation cofactor.

## Reactions among these elements
1. Dihydroxyacetone phosphate + NADH => Glycerol 3-phosphate + NAD; catalysed by Glycerol-3-phosphate dehydrogenase [NAD(+)], cytoplasmic (Gpd1)

## Proteins
Glycerol-3-phosphate dehydrogenase [NAD(+)], cytoplasmic (Gpd1, P13707); Glycerol-3-phosphate dehydrogenase [NAD(+)], cytoplasmic (Gpd1, Q5DTS5); 1-Acyl-sn-glycerol-3-phosphate acyltransferase epsilon (Agpat5, Q9D1E8); 1-acyl-sn-glycerol-3-phosphate acyltransferase epsilon (Agpat5, Q8CGN6); Phosphatidate cytidylyltransferase 2 (Cds2, Q99L43); Phosphatidate cytidylyltransferase 2 (Cds2, Q6NSU1); CDP-diacylglycerol--glycerol-3-phosphate 3-phosphatidyltransferase, mitochondrial (Pgs1, Q8BHF7); CDP-diacylglycerol--glycerol-3-phosphate 3-phosphatidyltransferase, mitochondrial (Pgs1, Q8R4R7); Phosphatidylglycerophosphatase and protein-tyrosine phosphatase 1 (Ptpmt1, Q66GT5); Phosphatidylglycerophosphatase and protein-tyrosine phosphatase 1 (Ptpmt1, Q9D622); Glycerol-3-phosphate acyltransferase; Cardiolipin synthase

## Genes in the diagram
Gpam, Crls1

## Metabolites
Anteisopentadecanoyl-CoA; CDP-DG(a-15:0/a-15:0); Coenzyme A; Cytidine monophosphate; Cytidine triphosphate; Dihydroxyacetone phosphate; Glycerol 3-phosphate; Hydrogen Ion; NAD; NADH; PG(16:0/16:0); Phosphate; Pyrophosphate; Water

## References
PMID 3027100, PMID 3755721, PMID 3015943, PMID 1721057, PMID 16682971, PMID 16141072